A KEGG organism pathway
Organism: Sinorhizobium meliloti SM11 (Prokaryotes > Bacteria > Alphaproteobacteria > Sinorhizobium)
Genes are placed on KEGG's reference pathway by orthology. The organism may not use every step.

Reaction sequence 1:
(1) Acetyl-CoA + Oxaloacetate <=> Citrate. Citrate + CoA <=> Acetyl-CoA + H2O + Oxaloacetate (R00351, EC 2.3.3.1). Catalysed by citrate synthase: gltA (SM11_chr2058).
(2) Citrate <=> cis-Aconitate. Citrate <=> cis-Aconitate + H2O (R01325, EC 4.2.1.3). Catalysed by aconitate hydratase A / 2-methylisocitrate dehydratase: acnA (SM11_chr3357).
(3) cis-Aconitate <=> Isocitrate. Isocitrate <=> cis-Aconitate + H2O (R01900, EC 4.2.1.3). Catalysed by aconitate hydratase A / 2-methylisocitrate dehydratase: acnA.
(4) Isocitrate => Glyoxylate. Isocitrate <=> Succinate + Glyoxylate (R00479, EC 4.1.3.1). Catalysed by isocitrate/methylisocitrate lyase: aceA (SM11_chr0359).
(5) Acetyl-CoA + Glyoxylate <=> (S)-Malate. (S)-Malate + CoA <=> Acetyl-CoA + H2O + Glyoxylate (R00472, EC 2.3.3.9). Catalysed by malate synthase: glcB (SM11_chr3527).
(6) (S)-Malate <=> Oxaloacetate. (S)-Malate + NAD+ <=> Oxaloacetate + NADH + H+ (R00342, EC 1.1.1.37). Catalysed by malate dehydrogenase: mdh (SM11_chr3235).

Reaction sequence 2:
(1) Propanoyl-CoA => (S)-Methylmalonyl-CoA. ATP + Propanoyl-CoA + HCO3- <=> ADP + Orthophosphate + (S)-Methylmalonyl-CoA (R01859, EC 6.4.1.3). Catalysed by propionyl-CoA carboxylase alpha subunit: pccA (SM11_pD0169); propionyl-CoA carboxylase beta subunit: pccB (SM11_pD0170).
(2) (S)-Methylmalonyl-CoA => (R)-Methylmalonyl-CoA. (R)-Methylmalonyl-CoA <=> (S)-Methylmalonyl-CoA (R02765, EC 5.1.99.1). Catalysed by methylmalonyl-CoA/ethylmalonyl-CoA epimerase: SM11_chr2292.
(3) (R)-Methylmalonyl-CoA <=> Succinyl-CoA (R00833, EC 5.4.99.2). Catalysed by methylmalonyl-CoA mutase: bhbA (SM11_pD0168).

Reaction sequence 3 (genes listed for only part of it):
(1) D-Ribulose 1,5-bisphosphate => 2-Phosphoglycolate + 3-Phospho-D-glycerate. D-Ribulose 1,5-bisphosphate + Oxygen <=> 3-Phospho-D-glycerate + 2-Phosphoglycolate (R03140, EC 4.1.1.39). Catalysed by ribulose-bisphosphate carboxylase large chain: cbbL (SM11_pD1412); ribulose-bisphosphate carboxylase small chain: cbbS (SM11_pD1413).
(2) 2-Phosphoglycolate => Glycolate. 2-Phosphoglycolate + H2O <=> Glycolate + Orthophosphate (R01334, EC 3.1.3.18). Catalysed by phosphoglycolate phosphatase: SM11_chr0466, gph1 (SM11_chr1542), gph2 (SM11_chr2184).
(3) Glycolate + Oxygen <=> Glyoxylate + Hydrogen peroxide (R00475, EC 1.1.3.15). Catalysed by glycolate dehydrogenase FAD-linked subunit: glcD (SM11_chr0431); glycolate dehydrogenase FAD-binding subunit: glcE (SM11_chr0432); glycolate dehydrogenase iron-sulfur subunit: glcF (SM11_chr0433).
(4) Hydrogen peroxide => Oxygen. 2 Hydrogen peroxide <=> Oxygen + 2 H2O (R00009, EC 1.11.1.6). Catalysed by catalase: katA (SM11_chr0418), katC (SM11_pD0040).
(5) From the product of step 3: Glyoxylate + L-Glutamate => 2-Oxoglutarate + Glycine. Glycine + 2-Oxoglutarate <=> Glyoxylate + L-Glutamate (R00372, EC 2.6.1.44). Catalysed by alanine-glyoxylate transaminase / serine-glyoxylate transaminase / serine-pyruvate transaminase: SM11_pC0836.
* Alternative to step 5: Glyoxylate => Glycine. L-Alanine + Glyoxylate <=> Pyruvate + Glycine (R00369, EC 2.6.1.44). Catalysed by alanine-glyoxylate transaminase / serine-glyoxylate transaminase / serine-pyruvate transaminase: SM11_pC0836.
(6) Glycine => L-Serine. 5,10-Methylenetetrahydrofolate + Glycine + H2O <=> Tetrahydrofolate + L-Serine (R00945, EC 2.1.2.1). Catalysed by glycine hydroxymethyltransferase: glyA (SM11_chr2456).
(7) L-Serine + Glyoxylate <=> Hydroxypyruvate + Glycine (R00588, EC 2.6.1.45). Catalysed by alanine-glyoxylate transaminase / serine-glyoxylate transaminase / serine-pyruvate transaminase: SM11_pC0836.
(8) Hydroxypyruvate => D-Glycerate. D-Glycerate + NAD+ <=> Hydroxypyruvate + NADH + H+ (R01388, EC 1.1.1.26, 1.1.1.81). Catalysed by glyoxylate reductase: gyaR (SM11_chr3646); glyoxylate/hydroxypyruvate reductase: SM11_chr3626, SM11_pC0621. Alternatively: D-Glycerate + NADP+ <=> Hydroxypyruvate + NADPH + H+ (R01392, EC 1.1.1.79, 1.1.1.81). Catalysed by glyoxylate/hydroxypyruvate reductase: SM11_chr3626, SM11_pC0621.
(9) D-Glycerate => 3-Phospho-D-glycerate. Reaction R01514. No gene is listed for this step.
(10) From the product of step 7: Glycine => Ammonia. Glycine + Tetrahydrofolate + NAD+ <=> 5,10-Methylenetetrahydrofolate + Ammonia + CO2 + NADH + H+ (R01221, EC 1.4.1.27). Catalysed by glycine cleavage system P protein (glycine dehydrogenase): gcvP (SM11_chr2019); dihydrolipoyl dehydrogenase: lpdA1 (SM11_chr2118), lpdA3 (SM11_chr3107), lpdA2 (SM11_chr3227); glycine cleavage system T protein (aminomethyltransferase): gcvT (SM11_chr2017), SM11_chr3570, SM11_chr3575; glycine cleavage system H protein: gcvH (SM11_chr2018).

Further reactions:
* Acetyl-CoA => Acetoacetyl-CoA. 2 Acetyl-CoA <=> CoA + Acetoacetyl-CoA (R00238, EC 2.3.1.9). Catalysed by acetyl-CoA C-acetyltransferase: fadA (SM11_chr0160), SM11_chr0541, acaB (SM11_chr1715), phbA (SM11_chr3390), SM11_pC0858.
* Acetoacetyl-CoA => (R)-3-Hydroxybutanoyl-CoA. (R)-3-Hydroxybutanoyl-CoA + NADP+ <=> Acetoacetyl-CoA + NADPH + H+ (R01977, EC 1.1.1.36). Catalysed by acetoacetyl-CoA reductase: phbB (SM11_chr3389).
* (2S)-Ethylmalonyl-CoA <=> (2R)-Ethylmalonyl-CoA (R09979, EC 5.1.99.1). Catalysed by methylmalonyl-CoA/ethylmalonyl-CoA epimerase: SM11_chr2292.
* Glyoxylate => 2-Hydroxy-3-oxopropanoate. 2 Glyoxylate <=> 2-Hydroxy-3-oxopropanoate + CO2 (R00013, EC 4.1.1.47). Catalysed by tartronate-semialdehyde synthase: gcl (SM11_pD0231).
* Formate <=> CO2. Formate + NAD+ <=> H+ + CO2 + NADH (R00519, EC 1.17.1.9). Catalysed by formate dehydrogenase: SM11_pC1434; formate dehydrogenase major subunit: fdsA (SM11_chr3188), fdoG-2 (SM11_pC1759), fdoG-1 (SM11_pC1760); formate dehydrogenase iron-sulfur subunit: fdsB (SM11_chr3189), fdoH (SM11_pC1758); formate dehydrogenase subunit delta: fdsD (SM11_chr3186); formate dehydrogenase subunit gamma: fdsG (SM11_chr3190), fdoI (SM11_pC1757).
* Glycolate <=> Glyoxylate. Glycolate + NADP+ <=> Glyoxylate + NADPH + H+ (R00465, EC 1.1.1.79). Catalysed by glyoxylate/hydroxypyruvate reductase: SM11_chr3626, SM11_pC0621.
* Glycolate => Glyoxylate. Glycolate + Acceptor <=> Glyoxylate + Reduced acceptor (R00476, EC 1.1.99.14). Catalysed by glycolate dehydrogenase FAD-linked subunit: glcD; glycolate dehydrogenase FAD-binding subunit: glcE; glycolate dehydrogenase iron-sulfur subunit: glcF.
* Glycolate <=> Glyoxylate. Glycolate + NAD+ <=> Glyoxylate + NADH + H+ (R00717, EC 1.1.1.26). Catalysed by glyoxylate reductase: gyaR.
* L-Glutamate => L-Glutamine. ATP + L-Glutamate + Ammonia <=> ADP + Orthophosphate + L-Glutamine (R00253, EC 6.3.1.2). Catalysed by glutamine synthetase: glnA1 (SM11_chr0345), SM11_chr1046, glnA2 (SM11_chr1768), puuA (SM11_chr2661), glnA3 (SM11_chr2733), glnT (SM11_chr3561), glnII (SM11_pD0180).
* Hydroxypyruvate <=> 2-Hydroxy-3-oxopropanoate (R01394, EC 5.3.1.22). Catalysed by hydroxypyruvate isomerase: hyi (SM11_pD0232).
* D-Glycerate <=> 2-Hydroxy-3-oxopropanoate. D-Glycerate + NAD+ <=> 2-Hydroxy-3-oxopropanoate + NADH + H+ (R01745, EC 1.1.1.60). Catalysed by 2-hydroxy-3-oxopropionate reductase: SM11_pC1612, glxR (SM11_pD0233), SM11_pC1527.
* D-Glycerate <=> 2-Hydroxy-3-oxopropanoate. D-Glycerate + NADP+ <=> 2-Hydroxy-3-oxopropanoate + NADPH + H+ (R01747, EC 1.1.1.60). Catalysed by 2-hydroxy-3-oxopropionate reductase: SM11_pC1612, glxR, SM11_pC1527.
* D-Glycerate => 2-Phospho-D-glycerate. D-Glycerate + ATP <=> 2-Phospho-D-glycerate + ADP (R08572, EC 2.7.1.165). Catalysed by glycerate 2-kinase: ttuD1 (SM11_chr3417), ttuD3 (SM11_pC0883), ttuD2 (SM11_pD0234).
* Acetate => Acetyl-CoA. ATP + Acetate + CoA <=> AMP + Diphosphate + Acetyl-CoA (R00235, EC 6.2.1.1). Catalysed by acetyl-CoA synthetase: acsA3 (SM11_chr2791), acsA1 (SM11_chr3451).
* 4-Hydroxy-2-oxoglutarate <=> Pyruvate + Glyoxylate (R00470, EC 4.1.3.42). Catalysed by 2-dehydro-3-deoxyphosphogluconate aldolase / (4S)-4-hydroxy-2-oxoglutarate aldolase: eda1 (SM11_chr2709), eda2 (SM11_chr3053).
* N-Formylderivatives => Formate. N-Formyl-L-glutamate + H2O <=> Formate + L-Glutamate (R00525, EC 3.5.1.68). Catalysed by N-formylglutamate deformylase: hutG (SM11_pD0764).
* N-Formylderivatives => Formate. 10-Formyltetrahydrofolate + H2O <=> Formate + Tetrahydrofolate (R00944, EC 3.5.1.10). Catalysed by formyltetrahydrofolate deformylase: purU1 (SM11_chr3108), purU2 (SM11_chr3569).
* meso-Tartaric acid <=> 2-Hydroxy-3-oxosuccinate. meso-Tartaric acid + NAD+ <=> 2-Hydroxy-3-oxosuccinate + NADH + H+ (R02545, EC 1.1.1.93). Catalysed by tartrate dehydrogenase/decarboxylase / D-malate dehydrogenase: SM11_pC0617.
* (R,R)-Tartaric acid <=> 2-Hydroxy-3-oxosuccinate. (R,R)-Tartaric acid + NAD+ <=> 2-Hydroxy-3-oxosuccinate + NADH + H+ (R06180, EC 1.1.1.93). Catalysed by tartrate dehydrogenase/decarboxylase / D-malate dehydrogenase: SM11_pC0617.

Compounds on the reference map, across all species:
Oxygen; CO2; Ammonia; Pyruvate; Acetyl-CoA; L-Glutamate; 2-Oxoglutarate; Hydrogen peroxide; Acetate; Oxaloacetate; Glycine; Succinate; Glyoxylate; Formate; L-Glutamine; L-Serine; Succinyl-CoA; Propanoyl-CoA; Glycerone phosphate; Butanoyl-CoA; (S)-Malate; Citrate; Glycolate; Hydroxypyruvate; 3-Phospho-D-glycerate; Oxalate; D-Glycerate; Glycolaldehyde; Isocitrate; Oxalyl-CoA; Acetoacetyl-CoA; cis-Aconitate; meso-Tartaric acid; 2-Phospho-D-glycerate; (S)-Methylmalonyl-CoA; Formyl-CoA; Crotonoyl-CoA; Pentanoyl-CoA; (R,R)-Tartaric acid; Dihydroxyfumarate; 2-Phosphoglycolate; 4-Hydroxy-2-oxoglutarate; 2-Hydroxy-3-oxopropanoate; D-Ribulose 1,5-bisphosphate; (R)-Methylmalonyl-CoA; Ethylene glycol; Mesaconate; 3-Ethylmalate; 3-Oxalomalate; 3-Propylmalate; Formyl phosphate; 2-Hydroxy-3-oxoadipate; 2-Hydroxy-3-oxosuccinate; trans-2,3-Epoxysuccinate; (R)-3-Hydroxybutanoyl-CoA; L-threo-3-Methylaspartate; L-Malyl-CoA; L-erythro-3-Methylmalyl-CoA; 2-Methylfumaryl-CoA; N-Formylderivatives; (2S)-Ethylmalonyl-CoA; (2S)-Methylsuccinyl-CoA; (2R)-Ethylmalonyl-CoA; D-Ribulose 1-phosphate

This pathway is Glyoxylate and dicarboxylate metabolism - Sinorhizobium meliloti SM11.
KEGG pathway smx00630
Class: Metabolism > Carbohydrate metabolism

Modules complete in this genome:
* Glyoxylate cycle (M00012)
* Propanoyl-CoA metabolism, propanoyl-CoA => succinyl-CoA (M00741)
* Glycine cleavage system (M00621)

Related pathways:
* Glycolysis / Gluconeogenesis; Citrate cycle (TCA cycle); Pentose phosphate pathway; Ascorbate and aldarate metabolism; Fatty acid degradation; Purine metabolism; Alanine, aspartate and glutamate metabolism; Glycine, serine and threonine metabolism; Pyruvate metabolism; Carbon fixation by Calvin cycle; Vitamin B6 metabolism; Nitrogen metabolism
